Shewanella_baltica_S5_bc05_testmultiplegenomes (TheMEMOLab/SalmonMicrobialGenomeAtlas_SMGA): Glyoxylate and dicarboxylate metabolism
Organism: Shewanella baltica
9 reactions and 20 genes.
The model file names no subsystems; reactions are grouped by the subsystem or pathway that their identifiers have in BiGG, VMH, KEGG or MetaCyc, so a group may be only a fragment of its pathway.

1. hydrogen peroxide hydrogen peroxide oxidoreductase, EC 1.11.1.21, 1.11.1.6
   2 H2O + O2 => 2 Hydrogen peroxide  (cytosol)
   Genes: Shewanella_baltica_S5_bc05__testmultiplegenomes.RAST.CDS.895 or Shewanella_baltica_S5_bc05__testmultiplegenomes.RAST.CDS.918

2. 4 hydroxy 2 oxoglutarate glyoxylate lyase pyruvate forming, EC 4.1.3.16, 4.1.3.42
   4 Hydroxy 2 oxoglutarate <=> Pyruvate + Glyoxylate  (cytosol)
   Genes: Shewanella_baltica_S5_bc05__testmultiplegenomes.RAST.CDS.2151 and Shewanella_baltica_S5_bc05__testmultiplegenomes.RAST.CDS.2151

3. isocitrate glyoxylate lyase succinate forming, EC 4.1.3.1
   Isocitrate => Glyoxylate + Succinate  (cytosol)
   Genes: Shewanella_baltica_S5_bc05__testmultiplegenomes.RAST.CDS.3211

4. 10 Formyltetrahydrofolate amidohydrolase, EC 3.5.1.10
   H2O + 10-Formyltetrahydrofolate => H+ + Formate + 5,6,7,8-Tetrahydrofolate  (cytosol)
   Genes: Shewanella_baltica_S5_bc05__testmultiplegenomes.RAST.CDS.1465

5. Formate NAD plus oxidoreductase, EC 1.17.1.9, 1.2.1.2
   NAD+ + Formate => CO2 + NADH  (cytosol)
   Genes: (Shewanella_baltica_S5_bc05__testmultiplegenomes.RAST.CDS.4430 or Shewanella_baltica_S5_bc05__testmultiplegenomes.RAST.CDS.2292 or Shewanella_baltica_S5_bc05__testmultiplegenomes.RAST.CDS.107 or Shewanella_baltica_S5_bc05__testmultiplegenomes.RAST.CDS.4434) or (Shewanella_baltica_S5_bc05__testmultiplegenomes.RAST.CDS.104 or Shewanella_baltica_S5_bc05__testmultiplegenomes.RAST.CDS.105) or Shewanella_baltica_S5_bc05__testmultiplegenomes.RAST.CDS.2294 or Shewanella_baltica_S5_bc05__testmultiplegenomes.RAST.CDS.106 or Shewanella_baltica_S5_bc05__testmultiplegenomes.RAST.CDS.2293

6. 2 Phosphoglycolate phosphohydrolase, EC 3.1.3.18
   H2O + 2-Phosphoglycolate => Phosphate + Glycolate  (cytosol)
   Genes: Shewanella_baltica_S5_bc05__testmultiplegenomes.RAST.CDS.268 or Shewanella_baltica_S5_bc05__testmultiplegenomes.RAST.CDS.2371 or Shewanella_baltica_S5_bc05__testmultiplegenomes.RAST.CDS.2371 or Shewanella_baltica_S5_bc05__testmultiplegenomes.RAST.CDS.1732

7. Glycerate NAD plus oxidoreductase, EC 1.1.1.60
   NAD+ + glyc_R <=> H+ + NADH + 2-Hydroxy-3-oxopropanoate  (cytosol)
   Genes: Shewanella_baltica_S5_bc05__testmultiplegenomes.RAST.CDS.1820

8. Glycerate NADP plus oxidoreductase, EC 1.1.1.60
   NADP+ + glyc_R <=> H+ + NADPH + 2-Hydroxy-3-oxopropanoate  (cytosol)
   Genes: Shewanella_baltica_S5_bc05__testmultiplegenomes.RAST.CDS.1820

9. L glutamate ferredoxin oxidoreductase transaminating, EC 1.4.7.1
   2 H+ + 2-Oxoglutarate + L-Glutamine + 2 Reduced ferredoxin => 2 L-Glutamate + 2 Oxidized ferredoxin  (cytosol)
   Genes: Shewanella_baltica_S5_bc05__testmultiplegenomes.RAST.CDS.2093 or Shewanella_baltica_S5_bc05__testmultiplegenomes.RAST.CDS.666

Genes: Shewanella_baltica_S5_bc05__testmultiplegenomes.RAST.CDS.895, Shewanella_baltica_S5_bc05__testmultiplegenomes.RAST.CDS.918, Shewanella_baltica_S5_bc05__testmultiplegenomes.RAST.CDS.2151, Shewanella_baltica_S5_bc05__testmultiplegenomes.RAST.CDS.3211, Shewanella_baltica_S5_bc05__testmultiplegenomes.RAST.CDS.4430, Shewanella_baltica_S5_bc05__testmultiplegenomes.RAST.CDS.2292, Shewanella_baltica_S5_bc05__testmultiplegenomes.RAST.CDS.107, Shewanella_baltica_S5_bc05__testmultiplegenomes.RAST.CDS.4434, Shewanella_baltica_S5_bc05__testmultiplegenomes.RAST.CDS.104, Shewanella_baltica_S5_bc05__testmultiplegenomes.RAST.CDS.105, Shewanella_baltica_S5_bc05__testmultiplegenomes.RAST.CDS.2294, Shewanella_baltica_S5_bc05__testmultiplegenomes.RAST.CDS.106, Shewanella_baltica_S5_bc05__testmultiplegenomes.RAST.CDS.2293, Shewanella_baltica_S5_bc05__testmultiplegenomes.RAST.CDS.1465, Shewanella_baltica_S5_bc05__testmultiplegenomes.RAST.CDS.268, Shewanella_baltica_S5_bc05__testmultiplegenomes.RAST.CDS.2371, Shewanella_baltica_S5_bc05__testmultiplegenomes.RAST.CDS.1732, Shewanella_baltica_S5_bc05__testmultiplegenomes.RAST.CDS.1820, Shewanella_baltica_S5_bc05__testmultiplegenomes.RAST.CDS.2093, Shewanella_baltica_S5_bc05__testmultiplegenomes.RAST.CDS.666